A KEGG organism pathway
Organism: Rickettsia rickettsii Arizona (Prokaryotes > Bacteria > Alphaproteobacteria > Rickettsia)
The steps and any description are KEGG's general ones. This genome's genes are matched to them by orthology.

Interactions and regulation (reference wiring, genes placed by orthology):
RPO_01760 [pleC] activates pleD by phosphorylation.
dnaA induces expression of RPO_04500 [dnaB].
The complex of clpP + clpX inhibits RPO_00600 [ctrA].
RPO_00600 [ctrA] induces expression of RPO_01895 [ftsQ], RPO_05665 [ftsZ], RPO_01900 [ftsA], RPO_03155 [ftsW], murG and pleD.

Genes:
RPO_03555: ATP-dependent protease La [K01338; EC 3.4.21.53]
clpP (RPO_04190): ATP-dependent Clp protease proteolytic subunit [K01358; EC 3.4.21.92]
dnaA (RPO_05110): chromosomal replication initiation protein [K02313]
RPO_04500: replicative DNA helicase [K02314; EC 5.6.2.3]
pleD (RPO_01820): response regulator PleD [K02488; EC 2.7.7.65]
murG (RPO_03160): undecaprenyldiphospho-muramoylpentapeptide beta-N-acetylglucosaminyltransferase [K02563; EC 2.4.1.227]
RPO_05665: cell division protein FtsZ [K03531]
clpX (RPO_05985): ATP-dependent protease ATP-binding subunit ClpX [K03544]
RPO_03155: cell division protein FtsW [K03588; EC 2.4.99.28]
RPO_01895: cell division protein ftsQ [K03589]
RPO_01900: cell division protein FtsA [K03590]
RPO_07375: aspartyl protease family protein [K06985]
RPO_01760: sensory transduction protein kinase [K07716; EC 2.7.13.3]
RPO_01155: M50 family membrane endopeptidase [K11749; EC 3.4.24.-]
RPO_00600: cell cycle transcriptional regulator [K13584]

Name of this pathway: Cell cycle - Caulobacter - Rickettsia rickettsii Arizona
KEGG pathway rra04112
Class: Cellular Processes > Cell growth and death

Cell cycle progression of Caulobacter crescentus is implemented by an elaborate transcriptional regulatory network. During the life cycle, Caulobacter divides asymmetrically producing two distinct cell types with specialized development programs. The sessile stalked cell immediately initiates a new round of division cycle, whereas the motile swarmer cell remains in the G1 phase for a defined interval before differentiating into the stalked cell and entering into the S phase. The division process is centered around three master regulator proteins, DnaA, GcrA, and CtrA. DnaA and GcrA together drive the synthesis of proteins needed to complete DNA replication. CtrA controls the transcription of a diverse group of genes, which are required for essential morphological, metabolic, and cell cycle events.
